One subsystem of UTI89 (AuReMe/MeneVal), a genome-scale metabolic model of an organism or community that the file does not name: 5 reactions and 13 genes.

- α-D-glucopyranose 1-phosphate + H+ + UTP ⇌ UDP-α-D-glucose + diphosphate in the cytosol. putative UTP--glucose-1-phosphate uridylyltransferase, encoded by (UTI89_C1432) or (UTI89_C2314).
- D-glucopyranose + ATP → D-glucopyranose 6-phosphate + ADP + H+ in the cytosol. putative NAGC-like transcriptional regulator, encoded by (UTI89_C1781) or (UTI89_C1247) or (UTI89_C2720) or (UTI89_C0670) or (UTI89_C1393) or (UTI89_C1392) or (UTI89_C3652).
- D-glucopyranose 6-phosphate ⇌ β-D-fructofuranose 6-phosphate in the cytosol. glucose-6-phosphate isomerase, encoded by UTI89_C4593.
- α-D-glucopyranose 1-phosphate ⇌ D-glucopyranose 6-phosphate in the cytosol. phosphoglucomutase, encoded by (UTI89_C0693) or (UTI89_C3608).
- a plant soluble heteroglycan + D-glucopyranose ⇌ a plant soluble heteroglycan + maltose in the cytosol. 4-alpha-glucanotransferase, encoded by UTI89_C3917.

Subsystem: sucrose biosynthesis II